Phenylpropanoid biosynthesis in an organism or community that the file does not name
Subsystem of Model Exported from COBRA Toolbox (davinsaviro/21soilGEMs), a genome-scale metabolic model of an organism or community that the file does not name. It holds 9 reactions and 10 genes.

1. L-phenylalanine ammonia-lyase (trans-cinnamate-forming)
   L-Phenylalanine ⇌ Ammonia + trans-Cinnamate  (cytoplasm)
   Genes: Cau_ji_chr_3229
   Note: Included by getKEGGModelForOrganism (using HMMs)

2. L-tyrosine ammonia-lyase (trans-p-hydroxycinnamate-forming)
   L-Tyrosine ⇌ Ammonia + 4-Coumarate  (cytoplasm)
   Genes: Cau_ji_chr_3229
   Note: Included by getKEGGModelForOrganism (using HMMs)

3. phenylacrylic acid decarboxylase
   4-Coumarate → CO2 + 4-Hydroxystyrene  (cytoplasm)
   Genes: Cau_ji_chr_3555
   Note: Included by getKEGGModelForOrganism (using HMMs)

4. Donor:hydrogen-peroxide oxidoreductase
   Coniferyl alcohol ⇌ Guaiacyl lignin  (cytoplasm)
   Genes: Cau_ji_chr_0629
   Note: Included by getKEGGModelForOrganism (using HMMs)

5. rxn02415
   Caffeate → CO2 + 3,4-Dihydroxystyrene  (cytoplasm)
   Genes: Cau_ji_chr_3555
   Note: Included by getKEGGModelForOrganism (using HMMs)

6. Donor:hydrogen-peroxide oxidoreductase
   Sinapyl alcohol ⇌ Syringyl lignin  (cytoplasm)
   Genes: Cau_ji_chr_0629
   Note: Included by getKEGGModelForOrganism (using HMMs)

7. Donor:hydrogen-peroxide oxidoreductase
   4-Coumaryl alcohol ⇌ p-Hydroxyphenyl lignin  (cytoplasm)
   Genes: Cau_ji_chr_0629
   Note: Included by getKEGGModelForOrganism (using HMMs)

8. beta-D-Glucosyl-2-coumarinate glucohydrolase
   H2O + cis-beta-D-Glucosyl-2-hydroxycinnamate ⇌ D-Glucose + cis-2-Hydroxycinnamate  (cytoplasm)
   Genes: Cau_ji_chr_1425 or Cau_ji_chr_2740 or Cau_ji_chr_3389 or Cau_ji_chr_4323 or Cau_ji_chr_1130 or Cau_ji_chr_2606 or Cau_ji_pla_0463
   Note: Included by getKEGGModelForOrganism (using HMMs)

9. donor:hydrogen-peroxide oxidoreductase
   5-Hydroxyconiferyl alcohol → 5-Hydroxy-guaiacyl lignin  (cytoplasm)
   Genes: Cau_ji_chr_0629
   Note: Included by getKEGGModelForOrganism (using HMMs)

Genes: Cau_ji_chr_3229, Cau_ji_chr_0629, Cau_ji_chr_3555, Cau_ji_chr_1425, Cau_ji_chr_2740, Cau_ji_chr_3389, Cau_ji_chr_4323, Cau_ji_chr_1130, Cau_ji_chr_2606, Cau_ji_pla_0463